Pathway: Caprolactam degradation - Amycolatopsis mediterranei RB
KEGG pathway amz00930
Organism: Amycolatopsis mediterranei RB (Prokaryotes > Bacteria > Actinomycetota > Amycolatopsis)
Genes are placed on KEGG's reference pathway by orthology. The organism may not use every step.
Class: Metabolism > Xenobiotics biodegradation and metabolism

Reactions
* epsilon-Caprolactone => 6-Hydroxyhexanoic acid. epsilon-Caprolactone + H2O <=> 6-Hydroxyhexanoic acid (R03751, EC 3.1.1.17). Catalysed by gluconolactonase: B737_1790, B737_3865.
* Adipate semialdehyde => Adipate. Adipate semialdehyde + NADP+ + H2O <=> Adipate + NADPH + H+ (R05099, EC 1.2.1.4). Catalysed by NADP-dependent aldehyde dehydrogenase: B737_5887.
* Adipyl-CoA => 5-Carboxy-2-pentenoyl-CoA. Adipyl-CoA + FAD <=> 5-Carboxy-2-pentenoyl-CoA + FADH2 (R06943, EC 1.3.99.-). Catalysed by acyl-CoA dehydrogenase: B737_2125.
* 5-Carboxy-2-pentenoyl-CoA => (3S)-3-Hydroxyadipyl-CoA. 5-Carboxy-2-pentenoyl-CoA + H2O <=> (3S)-3-Hydroxyadipyl-CoA (R06942, EC 4.2.1.17). Catalysed by enoyl-CoA hydratase: paaG (B737_0541), paaG (B737_1604); 3-hydroxyacyl-CoA dehydrogenase / enoyl-CoA hydratase / 3-hydroxybutyryl-CoA epimerase: fadB (B737_7775).
* (3S)-3-Hydroxyadipyl-CoA => 3-Oxoadipyl-CoA. (3S)-3-Hydroxyadipyl-CoA + NAD+ <=> 3-Oxoadipyl-CoA + NADH + H+ (R06941, EC 1.1.1.35). Catalysed by 3-hydroxyacyl-CoA dehydrogenase / enoyl-CoA hydratase / 3-hydroxybutyryl-CoA epimerase: fadB.
* Cyclohexane => Cyclohexanol. Cyclohexane + Oxygen + NADH + H+ <=> Cyclohexanol + NAD+ + H2O (R06945, EC 1.14.15.3). Catalysed by alkane 1-monooxygenase: B737_6308.
